Methionine and cysteine metabolism in Salmonella enterica subsp enterica serovar Montevideo str LQC 10
Subsystem of AGORA2 Salmonella enterica subsp enterica serovar Montevideo str LQC 10, a genome-scale metabolic model of Salmonella enterica subsp enterica serovar Montevideo str LQC 10, version 2.01. It holds 29 reactions and 38 genes.

1. Methyltransferase, EC 2.1.1.-
   5 Methyltetrahydropteroyltri L glutamate + S-Adenosyl-L-homocysteine + H+ <-> S-Adenosyl-L-methionine + Tetrahydropteroyltri L glutamate  (cytosol)
   Genes: SEEM010_RS37105 or WP_000154178.1

2. S-adenosyl-L-methionine:S-adenosyl-L-methionine 3-amino-3-carboxypropyltransferase
   3 S-Adenosyl-L-methionine <-> 3 5-Methylthioadenosine + 4 H+ + Nicotianamine  (cytosol)
   Genes: WP_001543196.1 or SEEM010_RS41620

3. Adenosylhomocysteinase, EC 3.3.1.1
   S-Adenosyl-L-homocysteine + H2O <-> Adenosine + L-homocysteine  (cytosol)
   Genes: WP_001007166.1

4. Cystathionine Beta-Synthase, EC 4.2.1.22
   L-homocysteine + L-serine -> L-cystathionine + H2O  (cytosol)
   Genes: 749948.3.1118_7.peg or 749948.3.3880_5.peg or 749948.3.3891_7.peg

5. cystathionine b-lyase, EC 4.4.1.8
   L-cystathionine + H2O -> L-homocysteine + Ammonium + Pyruvate  (cytosol)
   Genes: SEEM010_RS30340 or WP_000130276.1

6. Methionine Synthase, EC 2.1.1.13
   5-Methyltetrahydrofolate + L-homocysteine -> H+ + L-methionine + 5,6,7,8-Tetrahydrofolate  (cytosol)
   Genes: 749948.3.3711.peg

7. Methionine Adenosyltransferase, EC 2.5.1.6
   ATP + H2O + L-methionine -> S-Adenosyl-L-methionine + phosphate + Diphosphate  (cytosol)
   Genes: SEEM010_RS30720

8. methionine g lyase, EC 4.4.1.11
   H2O + L-methionine -> 2-Oxobutanoate + Methanethiol + Ammonium  (cytosol)
   Genes: SEEM010_RS33450

9. O-succinylhomoserine lyase (elimination), reversible, EC 4.2.99.9
   H2O + O-Succinyl-L-homoserine <-> 2-Oxobutanoate + H+ + Ammonium + Succinate  (cytosol)
   Genes: SEEM010_RS44605 or SEEM010_RS36605 or WP_000197211.1

10. O-succinylhomoserine lyase reversible, EC 4.2.99.9
   L-cysteine + O-Succinyl-L-homoserine <-> L-cystathionine + H+ + Succinate  (cytosol)
   Genes: SEEM010_RS44605 or SEEM010_RS36605 or WP_000197211.1

11. L-methionine methanethiol-lyase
   L-methionine <-> 2-Aminobut-2-enoate + Methanethiol  (cytosol)
   Genes: SEEM010_RS33450

12. L-methionine-S-oxide reductase, reversible, EC 1.8.4.13, 1.8.4.14
   L-Methionine Sulfoxide + Reduced thioredoxin <-> H2O + L-methionine + Oxidized thioredoxin  (cytosol)
   Genes: SEEM010_RS25850

13. cysteine synthase (Thiosulfate), EC 2.5.1.47
   O-Acetyl-L-serine + Reduced thioredoxin + thiosulfate(2-) <-> Acetate + L-cysteine + H+ + Sulfite + Oxidized thioredoxin  (cytosol)
   Genes: WP_001543196.1 or SEEM010_RS41620

14. Cysteine Desulfhydrase, EC 4.4.1.1
   L-cysteine + H2O -> Hydrogen sulfide + Ammonium + Pyruvate  (cytosol)
   Genes: WP_000130276.1 or SEEM010_RS30340

15. cysteine synthase, EC 2.5.1.47
   O-Acetyl-L-serine + Hydrogen sulfide -> Acetate + L-cysteine + H+  (cytosol)
   Genes: 749948.3.1118_7.peg or 749948.3.3880_5.peg or 749948.3.3891_7.peg

16. Cysteine Transaminase, EC 2.6.1.1, 2.6.1.3
   2-Oxoglutarate + L-cysteine <-> L-glutamate + 3-mercaptopyruvate  (cytosol)
   Genes: WP_000612080.1

17. 2-keto-4-methylthiobutyrate transamination, EC 2.6.1.5, 2.6.1.57
   2-keto-4-methylthiobutyrate + L-glutamate -> 2-Oxoglutarate + L-methionine  (cytosol)
   Genes: SEEM010_RS37565

18. 3-Mercaptopyruvate:Cyanide Sulfurtransferase, EC 2.8.1.2
   3-mercaptopyruvate + Sulfite -> Pyruvate + thiosulfate(2-)  (cytosol)
   Genes: SEEM010_RS40660 or WP_000090727.1

19. 3-sulfolactate bisulfite-lyase
   3-Sulfolactate <-> H+ + Pyruvate + Sulfite  (cytosol)
   Genes: SEEM010_RS34375 or WP_001237787.1

20. 3-Mercaptolactate:NAD+ Oxidoreductase, EC 1.1.1.27
   3-Mercaptolactate + NAD+ <-> H+ + 3-mercaptopyruvate + NADH  (cytosol)
   Genes: SEEM010_RS23495

21. 3-Mercaptopyruvate Sulfurtransferase, EC 2.8.1.2
   hydrogen cyanide + 3-mercaptopyruvate -> H+ + Pyruvate + thiocyanate  (cytosol)
   Genes: WP_000090727.1 or SEEM010_RS40660

22. O-Acetyl-L-homoserine succinate-lyase (adding cysteine), EC 2.5.1.48
   O-Acetyl-L-homoserine + L-cysteine -> Acetate + L-cystathionine + H+  (cytosol)
   Genes: 749948.3.2834.peg

23. 5 methyltetrahydropteroyltriglutamate homocysteine S methyltransferase, EC 2.1.1.14
   5 Methyltetrahydropteroyltri L glutamate + L-homocysteine -> L-methionine + Tetrahydropteroyltri L glutamate  (cytosol)
   Genes: 749948.3.2928_18.peg

24. S-adenosylhomocysteine nucleosidase reversible, EC 3.2.2.9
   S-Adenosyl-L-homocysteine + H2O <-> Adenine + S-Ribosyl-L-homocysteine  (cytosol)
   Genes: SEEM010_RS42735 and SEEM010_RS42735

25. S-ribosylhomocysteine cleavage enzyme, EC 4.4.1.21
   S-Ribosyl-L-homocysteine -> 4,5-dihydroxy-2,3-pentanedione + L-homocysteine  (cytosol)
   Genes: WP_001130194.1 or SEEM010_RS39065

26. homoserine O-succinyltransferase, EC 2.3.1.46
   L-homoserine + Succinyl-CoA -> CoA + O-Succinyl-L-homoserine  (cytosol)
   Genes: 749948.3.3703.peg

27. RE3009C
   Phosphoadenosine phosphosulfate + Reduced thioredoxin -> 2 H+ + adenosine 3,5-bismonophosphate(4-) + Sulfite + Oxidized thioredoxin  (cytosol)
   Genes: (unknown gene and SEEM010_RS39690) or WP_000534679.1

28. Serine acetyltransferase (EC 2.3.1.30)
   Acetyl-CoA + L-serine -> O-Acetyl-L-serine + CoA  (cytosol)
   Genes: 749948.3.53_1.peg

29. L-Serine Ammonia-Lyase Ec:4.3.1.17
   L-serine -> Ammonium + Pyruvate  (cytosol)
   Genes: WP_000622077.1 or ((SEEM010_RS31295 or SEEM010_RS33870 or SEEM010_RS29750 or SEEM010_RS38240) and (SEEM010_RS38240 or SEEM010_RS29750 or SEEM010_RS33870 or SEEM010_RS31295))

Genes: SEEM010_RS37105, WP_000154178.1, WP_001007166.1, SEEM010_RS42735, WP_001543196.1, SEEM010_RS41620, WP_000130276.1, SEEM010_RS30340, 749948.3.1118_7.peg, 749948.3.3880_5.peg, 749948.3.3891_7.peg, WP_000612080.1, SEEM010_RS40660, WP_000090727.1, 749948.3.3703.peg, SEEM010_RS23495, SEEM010_RS30720, 749948.3.2834.peg, SEEM010_RS33450, 749948.3.3711.peg, SEEM010_RS25850, 749948.3.2928_18.peg, SEEM010_RS39690, WP_000534679.1, WP_001130194.1, SEEM010_RS39065, 749948.3.53_1.peg, SEEM010_RS44605, SEEM010_RS36605, WP_000197211.1, SEEM010_RS34375, WP_001237787.1, SEEM010_RS37565, WP_000622077.1, SEEM010_RS31295, SEEM010_RS33870, SEEM010_RS29750, SEEM010_RS38240